One subsystem of Lactobacillus rhamnosus strain Lrh32 (Tjmoutinho/Lactobacillus), a genome-scale metabolic model of Lacticaseibacillus rhamnosus: 7 reactions and 5 genes.
The model file names no subsystems; reactions are grouped by the subsystem or pathway that their identifiers have in BiGG, VMH, KEGG or MetaCyc, so a group may be only a fragment of its pathway.

1. UDP-N-acetylmuramoyl-L-alanyl-D-glutamate:L-lysine gamma-ligase (ADP-forming), EC 6.3.2.7
   ATP + L-Lysine + UDP-N-acetylmuramoyl-L-alanyl-D-glutamate <=> ADP + Phosphate + H+ + UDP-N-acetylmuramoyl-L-alanyl-D-glutamyl-L-lysine  (cytosol)
   Genes: 47715_._139_._peg_._1047

2. Undecaprenyl-diphosphate phosphohydrolase, EC 3.6.1.27
   H2O + Bactoprenyl diphosphate => Phosphate + 2 H+ + Undecaprenylphosphate  (cytosol)
   Genes: 47715_._139_._peg_._814

3. UDPMurAc(oyl-L-Ala-D-gamma-Glu-L-Lys-D-Ala-D-Ala):undecaprenyl-phosphate phospho-N-acetylmuramoyl-pentapeptide-transferase, EC 2.7.8.13
   Undecaprenylphosphate + UDPMurAc(oyl-L-Ala-D-gamma-Glu-L-Lys-D-Ala-D-Ala) <=> UMP + MurAc(oyl-L-Ala-D-gamma-Glu-L-Lys-D-Ala-D-Ala)-diphospho- undecaprenol  (cytosol)
   Genes: 47715_._139_._peg_._1732

4. UDP-N-acetylmuramoyl-L-alanyl-gamma-D-glutamyl-meso-2,6-diaminopimeloyl-D-alanyl-D-alanine:undecaprenyl-phosphate phospho-N-acetylmuramoyl-pentapeptide-transferase, EC 2.7.8.13
   Undecaprenylphosphate + UDP-N-acetylmuramoyl-L-alanyl-D-glutamyl-6-carboxy-L-lysyl-D-alanyl- D-alanine <=> UMP + Undecaprenyl-diphospho-N-acetylmuramoyl-L-alanyl-D-glutamyl-meso-2-6-diaminopimeloyl-D-alanyl-D-alanine  (cytosol)
   Genes: 47715_._139_._peg_._1732

5. UDP-N-acetyl-D-glucosamine:undecaprenyl-diphospho-N-acetylmuramoyl-L-alanyl-gamma-D-glutamyl-meso-2,6-diaminopimeloyl-D-alanyl-D-alanine 4-beta-N-acetylglucosaminlytransferase, EC 2.4.1.227
   UDP-N-acetylglucosamine + Undecaprenyl-diphospho-N-acetylmuramoyl-L-alanyl-D-glutamyl-meso-2-6-diaminopimeloyl-D-alanyl-D-alanine <=> UDP + Undecaprenyl-diphospho-N-acetylmuramoyl--N-acetylglucosamine-L-ala-D-glu-meso-2-6-diaminopimeloyl-D-ala-D-ala  (cytosol)
   Genes: 47715_._139_._peg_._1730

6. UDP-N-acetyl-D-glucosamine:N-acetyl-alpha-D-muramyl(oyl-L-Ala-gamma-D-Glu-L-Lys-D-Ala-D-Ala)-diphosphoundecaprenol 4-beta-N-acetylglucosaminlytransferase, EC 2.4.1.227
   UDP-N-acetylglucosamine + MurAc(oyl-L-Ala-D-gamma-Glu-L-Lys-D-Ala-D-Ala)-diphospho- undecaprenol <=> UDP + Undecaprenyl-diphospho-N-acetylmuramoyl-(N-acetylglucosamine)-L-alanyl-gamma-D-glutamyl-L-lysyl-D-alanyl-D-alanine  (cytosol)
   Genes: 47715_._139_._peg_._1730

7. Undecaprenyl-diphospho-N-acetylmuramoyl-(N-acetylglucosamine)-L-alanyl-gamma-D-glutamyl-L-lysyl-D-alanyl-D-alanine:ammonia ligase (ADP-forming), EC 6.3.5.-
   ATP + NH3 + Undecaprenyl-diphospho-N-acetylmuramoyl-(N-acetylglucosamine)-L-alanyl-gamma-D-glutamyl-L-lysyl-D-alanyl-D-alanine => ADP + Phosphate + H+ + Undecaprenyl-diphospho-N-acetylmuramoyl-(N-acetylglucosamine)-L-alanyl-D-isoglutaminyl-L-lysyl-D-alanyl-D-alanine  (cytosol)
   Genes: 47715_._139_._peg_._1125

Subsystem: Peptidoglycan biosynthesis